# ABC transporters - Variovorax sp. PAMC28562
KEGG pathway vax02010
Organism: Variovorax sp. PAMC28562 (Prokaryotes > Bacteria > Betaproteobacteria > Variovorax)
Derived from the reference map by orthology, which does not show that the pathway is active here.
Class: Environmental Information Processing > Membrane transport

## Interactions and regulation (reference wiring, genes placed by orthology)
* Key: -> activation, -| inhibition, => induced expression, =| repressed expression, --- binding, -+- dissociation, ..> indirect effect, -/- lost interaction, ... state change.
* Sulfate/Thiosulfate is linked to the complex of H7F36_16385 [cysA] + cysW + cysT + H7F36_16370 [cysP] (relation type not given)
* Orthophosphate is linked to the complex of pstB + pstA + pstC + pstS (relation type not given)
* Nitrate/Nitrite/Cyanate is linked to the complex of H7F36_13635 [nrtC] + ntrB + H7F36_13645 [nrtA] (relation type not given)
* Orthophosphoric monoester is linked to the complex of phnC/H7F36_10655 [phnC] + phnE/H7F36_10650 [phnE] + phnD/H7F36_10660 [phnD] (relation type not given)
* Lipopolysaccharide is linked to the complex of H7F36_08465 [wzt] + H7F36_08470 [wzm] (relation type not given)
* Alkanesulfonate is linked to the complex of H7F36_15715 [ssuB]/H7F36_16250 [ssuB]/H7F36_17540 [ssuB] + ssuC/H7F36_15720 [ssuC]/H7F36_17535 [ssuC] + H7F36_15710 [ssuA] group (H7F36_15710 [ssuA], H7F36_16230 [ssuA], H7F36_16245 [ssuA], H7F36_16275 [ssuA], H7F36_16290 [ssuA], H7F36_17545 [ssuA]) (relation type not given)
* L-Glutamate/L-Aspartate is linked to the complex of H7F36_08815 [gltL] + H7F36_08805 [gltJ] + H7F36_08810 [gltK] + H7F36_05835 [gltI]/H7F36_08800 [gltI] (relation type not given)
* Lipo-oligosaccharide is linked to the complex of H7F36_08225 [nodI] + H7F36_08220 [nodJ] (relation type not given)
* Fe3+ is linked to the complex of H7F36_09730 [afuC]/H7F36_18015 [afuC] + H7F36_09725 [afuB]/H7F36_18010 [afuB] + H7F36_08125 [afuA]/H7F36_09720 [afuA]/H7F36_18020 [afuA] (relation type not given)
* Molybdate is linked to the complex of H7F36_11970 [modC] + modB + modA/H7F36_02615 [modA]/H7F36_16955 [modA] (relation type not given)
* L-Amino acid is linked to the complex of H7F36_16820 [aapP] + H7F36_16515 [aapM] + H7F36_16510 [aapQ] + H7F36_16505 [aapJ] (relation type not given)
* Lipoprotein is linked to the complex of lolD/H7F36_19225 [lolD] + H7F36_00655 [lolC_E_F]/H7F36_19230 [lolC_E_F] (relation type not given)
* Lipopolysaccharide is linked to the complex of lptB + lptG + lptF (relation type not given)
* Maltose/Maltodextrin is linked to ugpC group (ugpC, H7F36_00910 [malK], H7F36_12330 [msmX], H7F36_12335 [msmX]) (relation type not given)
* Betaine/Choline/L-Proline is linked to H7F36_12600 [opuC] (relation type not given)
* Galactose oligosaccharide/Cyclomaltodextrin/Maltodextrin is linked to ugpC group (relation type not given)
* L-Valine/L-Leucine/L-Isoleucine is linked to the complex of H7F36_00360 [livF] group (H7F36_00360 [livF], H7F36_00380 [livF], H7F36_01515 [livF], H7F36_02050 [livF], H7F36_04180 [livF], H7F36_04430 [livF], H7F36_04455 [livF], H7F36_05940 [livF], H7F36_06370 [livF], H7F36_07795 [livF], H7F36_08620 [livF], H7F36_12285 [livF], H7F36_12650 [livF], H7F36_13820 [livF], H7F36_16015 [livF], H7F36_16595 [livF], H7F36_17135 [livF], H7F36_17165 [livF], H7F36_17370 [livF], H7F36_19480 [livF], H7F36_20625 [livF], H7F36_20665 [livF]) + H7F36_00355 [livG] group (H7F36_00355 [livG], H7F36_01510 [livG], H7F36_04435 [livG], H7F36_04460 [livG], H7F36_16010 [livG], H7F36_17140 [livG], H7F36_17170 [livG], H7F36_20670 [livG], H7F36_00385 [livG], H7F36_02055 [livG], H7F36_04175 [livG], H7F36_05945 [livG], H7F36_06365 [livG], H7F36_07815 [livG], H7F36_08615 [livG], H7F36_11755 [livG], H7F36_12290 [livG], H7F36_12645 [livG], H7F36_13815 [livG], H7F36_16590 [livG], H7F36_17375 [livG], H7F36_19485 [livG], H7F36_20630 [livG]) + H7F36_00390 [livM] group (H7F36_00390 [livM], H7F36_02060 [livM], H7F36_04170 [livM], H7F36_05950 [livM], H7F36_07805 [livM], H7F36_08610 [livM], H7F36_11765 [livM], H7F36_12295 [livM], H7F36_12640 [livM], H7F36_13840 [livM], H7F36_16585 [livM], H7F36_17380 [livM], H7F36_19470 [livM], H7F36_20615 [livM]) + H7F36_00350 [livH] group (H7F36_00350 [livH], H7F36_00395 [livH], H7F36_01505 [livH], H7F36_02065 [livH], H7F36_04165 [livH], H7F36_04440 [livH], H7F36_04465 [livH], H7F36_05955 [livH], H7F36_06360 [livH], H7F36_07810 [livH], H7F36_08605 [livH], H7F36_11770 [livH], H7F36_12300 [livH], H7F36_12635 [livH], H7F36_13835 [livH], H7F36_16005 [livH], H7F36_16580 [livH], H7F36_17145 [livH], H7F36_17175 [livH], H7F36_17385 [livH], H7F36_19475 [livH], H7F36_20620 [livH], H7F36_20675 [livH]) + H7F36_00345 [livK] group (H7F36_00345 [livK], H7F36_01500 [livK], H7F36_02070 [livK], H7F36_04445 [livK], H7F36_04470 [livK], H7F36_05960 [livK], H7F36_06355 [livK], H7F36_07800 [livK], H7F36_08600 [livK], H7F36_08965 [livK], H7F36_09690 [livK], H7F36_11760 [livK], H7F36_12280 [livK], H7F36_12630 [livK], H7F36_13665 [livK], H7F36_13825 [livK], H7F36_13830 [livK], H7F36_16000 [livK], H7F36_16575 [livK], H7F36_17150 [livK], H7F36_17160 [livK], H7F36_17180 [livK], H7F36_17390 [livK], H7F36_17755 [livK], H7F36_18070 [livK], H7F36_19120 [livK], H7F36_19490 [livK], H7F36_20635 [livK], H7F36_20680 [livK]) (relation type not given)
* Melibiose/Raffinose/Isomaltotriose is linked to ugpC/H7F36_12330 [msmX]/H7F36_12335 [msmX] (relation type not given)
* Mannitol/D-Sorbitol is linked to the complex of ugpC group + H7F36_09770 [smoG] + H7F36_09765 [smoF] + H7F36_09760 [smoE] (relation type not given)
* Urea is linked to the complex of urtE/H7F36_01585 [urtE]/H7F36_08955 [urtE] + urtD/H7F36_01590 [urtD] + urtC/H7F36_01595 [urtC]/H7F36_08950 [urtC] + urtB/H7F36_01600 [urtB]/H7F36_08945 [urtB] + urtA group (urtA, H7F36_01605 [urtA], H7F36_01615 [urtA], H7F36_08940 [urtA]) (relation type not given)
* Sucrose/Maltose/alpha,alpha-Trehalose is linked to ugpC/H7F36_12330 [msmX]/H7F36_12335 [msmX] (relation type not given)
* Dipeptide/Heme/5-Aminolevulinate is linked to the complex of H7F36_03975 [dppF]/H7F36_13925 [dppF] + H7F36_03980 [dppD]/H7F36_13920 [dppD] + H7F36_03985 [dppC]/H7F36_13915 [dppC]/H7F36_17085 [dppC] + H7F36_03990 [dppB]/H7F36_13910 [dppB]/H7F36_17090 [dppB] + H7F36_03970 [dppA]/H7F36_13905 [dppA]/H7F36_17095 [dppA] (relation type not given)
* alpha,alpha-Trehalose/Maltose is linked to ugpC/H7F36_00910 [malK] (relation type not given)
* Cellobiose is linked to ugpC/H7F36_12330 [msmX]/H7F36_12335 [msmX] (relation type not given)
* alpha-1,5-L-Arabinobiose/alpha-1,5-L-Arabinotriose/alpha-1,5-L-Arabinotetraose is linked to ugpC/H7F36_12330 [msmX]/H7F36_12335 [msmX] (relation type not given)
* Chitobiose is linked to ugpC/H7F36_12330 [msmX]/H7F36_12335 [msmX] (relation type not given)
* Phospholipid is linked to the complex of H7F36_06755 [mlaF]/H7F36_10040 [mlaF] + mlaE/H7F36_06750 [mlaE] + H7F36_10060 [mlaC] + mlaD/H7F36_06760 [mlaD] + H7F36_10065 [mlaB] (relation type not given)
* D-Glucose/D-Mannose is linked to ugpC/H7F36_12330 [msmX]/H7F36_12335 [msmX] (relation type not given)
* Adenosine/Inosine/Uridine is linked to the complex of H7F36_05860 [bmpA] group (H7F36_05860 [bmpA], H7F36_06595 [bmpA], H7F36_11285 [bmpA], H7F36_11300 [bmpA]) + H7F36_05845 [nupC]/H7F36_06605 [nupC]/H7F36_11280 [nupC] + H7F36_05855 [nupA]/H7F36_06620 [nupA]/H7F36_11270 [nupA] + H7F36_05850 [nupB]/H7F36_06600 [nupB]/H7F36_11275 [nupB] (relation type not given)
* D-Xylose is linked to the complex of H7F36_12910 [xylG] + H7F36_12905 [xylH] + H7F36_12915 [xylF] (relation type not given)
* AI-2/D-Ribose/D-Xylose is linked to the complex of H7F36_01875 [rbsA] group (H7F36_01875 [rbsA], H7F36_06015 [rbsA], H7F36_07080 [rbsA], H7F36_07955 [rbsA], H7F36_08535 [rbsA], H7F36_14280 [rbsA], H7F36_14805 [rbsA], H7F36_14990 [rbsA], H7F36_16875 [rbsA], H7F36_17290 [rbsA], H7F36_20715 [rbsA]) + H7F36_01880 [rbsC] group (H7F36_01880 [rbsC], H7F36_06020 [rbsC], H7F36_06025 [rbsC], H7F36_07085 [rbsC], H7F36_07960 [rbsC], H7F36_07965 [rbsC], H7F36_08525 [rbsC], H7F36_08530 [rbsC], H7F36_14270 [rbsC], H7F36_14800 [rbsC], H7F36_16880 [rbsC], H7F36_17820 [rbsC], H7F36_17830 [rbsC], H7F36_20705 [rbsC], H7F36_20710 [rbsC]) + H7F36_01870 [rbsB] group (H7F36_01870 [rbsB], H7F36_06010 [rbsB], H7F36_07090 [rbsB], H7F36_07950 [rbsB], H7F36_08540 [rbsB], H7F36_14275 [rbsB], H7F36_14995 [rbsB], H7F36_16885 [rbsB], H7F36_17300 [rbsB], H7F36_17825 [rbsB], H7F36_20720 [rbsB]) (relation type not given)
* D-Galactofuranose is linked to the complex of H7F36_09475 [ytfQ] + H7F36_09495 [ytfR] + yjfF/H7F36_09500 [ytfT] (relation type not given)
* D-Fructose is linked to the complex of H7F36_15215 [frcA] + H7F36_15220 [frcC] + H7F36_15225 [frcB] (relation type not given)
* sn-Glycerol 3-phosphate is linked to the complex of ugpC/H7F36_20530 [ugpC] + ugpE/H7F36_20545 [ugpE] + ugpA + ugpB/H7F36_20535 [ugpB] (relation type not given)
* Glycerol is linked to the complex of H7F36_14435 [glpS] + H7F36_14450 [glpQ] + H7F36_14445 [glpP] + H7F36_14460 [glpV] + H7F36_14440 [glpT] (relation type not given)

## Genes
* H7F36_16370: sulfate ABC transporter substrate-binding protein [K02048]
* H7F36_16225: sulfate ABC transporter substrate-binding protein [K23163]
* cysT (H7F36_16375): (GenBank) sulfate ABC transporter permease subunit CysT [K02046]
* cysW (H7F36_16380): (GenBank) sulfate ABC transporter permease subunit CysW [K02047]
* H7F36_16385: sulfate ABC transporter ATP-binding protein [K02045; EC 7.3.2.3]
* H7F36_13645: ABC transporter substrate-binding protein [K15576]
* ntrB (H7F36_13640): (GenBank) nitrate ABC transporter permease [K15577]
* H7F36_13635: ABC transporter ATP-binding protein [K15578; EC 7.3.2.4]
* H7F36_15710: ABC transporter substrate-binding protein [K15553]
* H7F36_16230: sulfonate ABC transporter substrate-binding protein [K15553]
* H7F36_16245: aliphatic sulfonate ABC transporter substrate-binding protein [K15553]
* H7F36_16275: ABC transporter substrate-binding protein [K15553]
* H7F36_16290: ABC transporter substrate-binding protein [K15553]
* H7F36_17545: ABC transporter substrate-binding protein [K15553]
* H7F36_15720: ABC transporter permease [K15554]
* ssuC (H7F36_16240): (GenBank) aliphatic sulfonate ABC transporter permease SsuC [K15554]
* H7F36_17535: ABC transporter permease [K15554]
* H7F36_15715: ABC transporter ATP-binding protein [K15555; EC 7.6.2.14]
* H7F36_16250: ATP-binding cassette domain-containing protein [K15555; EC 7.6.2.14]
* H7F36_17540: ABC transporter ATP-binding protein [K15555; EC 7.6.2.14]
* H7F36_02615: substrate-binding domain-containing protein [K02020]
* modA (H7F36_11980): (GenBank) molybdate ABC transporter substrate-binding protein [K02020]
* H7F36_16955: substrate-binding domain-containing protein [K02020]
* modB (H7F36_11975): (GenBank) molybdate ABC transporter permease subunit [K02018]
* H7F36_11970: ATP-binding cassette domain-containing protein [K02017; EC 7.3.2.5]
* H7F36_08125: ABC transporter substrate-binding protein [K02012]
* H7F36_09720: ABC transporter substrate-binding protein [K02012]
* H7F36_18020: putative 2-aminoethylphosphonate ABC transporter substrate-binding protein [K02012]
* H7F36_09725: iron ABC transporter permease [K02011]
* H7F36_18010: putative 2-aminoethylphosphonate ABC transporter permease subunit [K02011]
* H7F36_09730: ABC transporter ATP-binding protein [K02010; EC 7.2.2.7]
* H7F36_18015: putative 2-aminoethylphosphonate ABC transporter ATP-binding protein [K02010; EC 7.2.2.7]
* H7F36_12600: ABC transporter permease subunit [K05845]
* H7F36_00910: ABC transporter ATP-binding protein [K10111; EC 7.5.2.-]
* ugpC (H7F36_09775): (GenBank) sn-glycerol-3-phosphate ABC transporter ATP-binding protein UgpC [K10111; EC 7.5.2.-]
* ugpC (H7F36_12085): (GenBank) sn-glycerol-3-phosphate ABC transporter ATP-binding protein UgpC [K10112; EC 7.5.2.-]
* H7F36_12330: ABC transporter ATP-binding protein [K10112; EC 7.5.2.-]
* H7F36_12335: ABC transporter ATP-binding protein [K10112; EC 7.5.2.-]
* ugpC (H7F36_17020): (GenBank) sn-glycerol-3-phosphate ABC transporter ATP-binding protein UgpC [K10112; EC 7.5.2.-]
* H7F36_09760: sugar ABC transporter substrate-binding protein [K10227]
* H7F36_09765: sugar ABC transporter permease [K10228]
* H7F36_09770: carbohydrate ABC transporter permease [K10229]
* H7F36_09480: sugar-binding protein [K10546]
* H7F36_09490: sugar ABC transporter permease [K10547]
* H7F36_09485: sugar ABC transporter ATP-binding protein [K10548; EC 7.5.2.-]
* H7F36_10060: ABC transporter substrate-binding protein [K07323]
* H7F36_06760: MCE family protein [K02067]
* mlaD (H7F36_10050): (GenBank) outer membrane lipid asymmetry maintenance protein MlaD [K02067]
* H7F36_06750: ABC transporter permease [K02066]
* mlaE (H7F36_10045): (GenBank) lipid asymmetry maintenance ABC transporter permease subunit MlaE [K02066]
* H7F36_10065: STAS domain-containing protein [K07122]
* H7F36_06755: ATP-binding cassette domain-containing protein [K02065]
* H7F36_10040: ABC transporter ATP-binding protein [K02065]
* H7F36_05860: BMP family ABC transporter substrate-binding protein [K07335]
* H7F36_06595: BMP family ABC transporter substrate-binding protein [K07335]
* H7F36_11285: BMP family ABC transporter substrate-binding protein [K07335]
* H7F36_11300: BMP family ABC transporter substrate-binding protein [K07335]
* H7F36_05850: ABC transporter permease [K23535]
* H7F36_06600: ABC transporter permease [K23535]
* H7F36_11275: ABC transporter permease [K23535]
* H7F36_05845: ABC transporter permease [K23536]
* H7F36_06605: ABC transporter permease [K23536]
* H7F36_11280: ABC transporter permease [K23536]
* H7F36_05855: ABC transporter ATP-binding protein [K23537]
* H7F36_06620: ABC transporter ATP-binding protein [K23537]
* H7F36_11270: ABC transporter ATP-binding protein [K23537]
* H7F36_01870: sugar ABC transporter substrate-binding protein [K10439]
* H7F36_06010: ABC transporter substrate-binding protein [K10439]
* H7F36_07090: substrate-binding domain-containing protein [K10439]
* H7F36_07950: ABC transporter substrate-binding protein [K10439]
* H7F36_08540: ABC transporter substrate-binding protein [K10439]
* H7F36_14275: sugar-binding protein [K10439]
* H7F36_14995: substrate-binding domain-containing protein [K10439]
* H7F36_16885: substrate-binding domain-containing protein [K10439]
* H7F36_17300: substrate-binding domain-containing protein [K10439]
* H7F36_17825: sugar ABC transporter substrate-binding protein [K10439]
* H7F36_20720: ABC transporter substrate-binding protein [K10439]
* H7F36_01880: ABC transporter permease [K10440]
* H7F36_06020: ABC transporter permease [K10440]
* H7F36_06025: ABC transporter permease [K10440]
* H7F36_07085: ABC transporter permease [K10440]
* H7F36_07960: ABC transporter permease [K10440]
* H7F36_07965: ABC transporter permease [K10440]
* H7F36_08525: ABC transporter permease [K10440]
* H7F36_08530: ABC transporter permease [K10440]
* H7F36_14270: ABC transporter permease [K10440]
* H7F36_14800: ABC transporter permease [K10440]
* H7F36_16880: ABC transporter permease [K10440]
* H7F36_17820: SMP-30/gluconolactonase/LRE family protein [K10440]
* H7F36_17830: ABC transporter permease [K10440]
* H7F36_20705: ABC transporter permease [K10440]
* H7F36_20710: ABC transporter permease [K10440]
* H7F36_01875: sugar ABC transporter ATP-binding protein [K10441; EC 7.5.2.7]
* H7F36_06015: sugar ABC transporter ATP-binding protein [K10441; EC 7.5.2.7]
* H7F36_07080: sugar ABC transporter ATP-binding protein [K10441; EC 7.5.2.7]
* H7F36_07955: sugar ABC transporter ATP-binding protein [K10441; EC 7.5.2.7]
* H7F36_08535: sugar ABC transporter ATP-binding protein [K10441; EC 7.5.2.7]
* H7F36_14280: sugar ABC transporter ATP-binding protein [K10441; EC 7.5.2.7]
* H7F36_14805: sugar ABC transporter ATP-binding protein [K10441; EC 7.5.2.7]
* H7F36_14990: sugar ABC transporter ATP-binding protein [K10441; EC 7.5.2.7]
* H7F36_16875: sugar ABC transporter ATP-binding protein [K10441; EC 7.5.2.7]
* H7F36_17290: sugar ABC transporter ATP-binding protein [K10441; EC 7.5.2.7]
* H7F36_20715: sugar ABC transporter ATP-binding protein [K10441; EC 7.5.2.7]
* rbsD (H7F36_01895): (GenBank) D-ribose pyranase [K06726; EC 5.4.99.62]
* H7F36_09475: ABC transporter substrate-binding protein [K23508]
* H7F36_09500: ABC transporter permease [K23509]
* yjfF (H7F36_09505): (GenBank) sugar ABC transporter permease YjfF [K23509]
* H7F36_09495: sugar ABC transporter ATP-binding protein [K10820; EC 7.5.2.9]
* H7F36_12915: sugar ABC transporter substrate-binding protein [K10543]
* H7F36_12905: sugar ABC transporter permease [K10544]
* H7F36_12910: sugar ABC transporter ATP-binding protein [K10545; EC 7.5.2.10]
* H7F36_15225: sugar ABC transporter substrate-binding protein [K10552]
* H7F36_15220: ABC transporter permease [K10553]
* H7F36_15215: sugar ABC transporter ATP-binding protein [K10554]
* H7F36_14460: carbohydrate ABC transporter substrate-binding protein [K17321]
* H7F36_14445: sugar ABC transporter permease [K17322]
* H7F36_14450: carbohydrate ABC transporter permease [K17323]
* H7F36_14435: ABC transporter ATP-binding protein [K17324]
* H7F36_14440: ABC transporter ATP-binding protein [K17325]
* ugpB (H7F36_10425): (GenBank) sn-glycerol-3-phosphate ABC transporter substrate-binding protein UgpB [K05813]
* H7F36_20535: ABC transporter substrate-binding protein [K05813]
* ugpA (H7F36_10420): (GenBank) sn-glycerol-3-phosphate ABC transporter permease UgpA [K05814]
* ugpE (H7F36_10415): (GenBank) sn-glycerol-3-phosphate ABC transporter permease UgpE [K05815]
* H7F36_20545: carbohydrate ABC transporter permease [K05815]
* ugpC (H7F36_10410): (GenBank) sn-glycerol-3-phosphate ABC transporter ATP-binding protein UgpC [K05816; EC 7.6.2.10]
* H7F36_20530: ABC transporter ATP-binding protein [K05816; EC 7.6.2.10]
* pstS (H7F36_15610): (GenBank) phosphate ABC transporter substrate-binding protein PstS [K02040]
* pstC (H7F36_15615): (GenBank) phosphate ABC transporter permease subunit PstC [K02037]
* pstA (H7F36_15620): (GenBank) phosphate ABC transporter permease PstA [K02038]
* pstB (H7F36_15625): (GenBank) phosphate ABC transporter ATP-binding protein PstB [K02036; EC 7.3.2.1]
* phnD (H7F36_03255): (GenBank) phosphate/phosphite/phosphonate ABC transporter substrate-binding protein [K02044]
* phnD (H7F36_04240): (GenBank) phosphonate ABC transporter substrate-binding protein [K02044]
* H7F36_10660: putative selenate ABC transporter substrate-binding protein [K02044]
* phnE (H7F36_04235): (GenBank) phosphonate ABC transporter, permease protein PhnE [K02042]
* phnE (H7F36_10645): (GenBank) phosphonate ABC transporter, permease protein PhnE [K02042]
* H7F36_10650: ABC transporter permease [K02042]
* phnC (H7F36_04245): (GenBank) phosphonate ABC transporter ATP-binding protein [K02041; EC 7.3.2.2]
* H7F36_10655: ATP-binding cassette domain-containing protein [K02041; EC 7.3.2.2]
* H7F36_05835: transporter substrate-binding domain-containing protein [K10001]
* H7F36_08800: amino acid ABC transporter substrate-binding protein [K10001]
* H7F36_08810: amino acid ABC transporter permease [K10002]
* H7F36_08805: amino acid ABC transporter permease [K10003]
* H7F36_08815: amino acid ABC transporter ATP-binding protein [K10004; EC 7.4.2.1]
* H7F36_16505: amino acid ABC transporter substrate-binding protein [K09969]
* H7F36_16510: ABC transporter permease subunit [K09970]
* H7F36_16515: amino acid ABC transporter permease [K09971]
* H7F36_16820: amino acid ABC transporter ATP-binding protein [K09972; EC 7.4.2.1]
* H7F36_00345: ABC transporter substrate-binding protein [K01999]
* H7F36_01500: ABC transporter substrate-binding protein [K01999]
* H7F36_02070: ABC transporter substrate-binding protein [K01999]
* H7F36_04445: ABC transporter substrate-binding protein [K01999]
* H7F36_04470: ABC transporter substrate-binding protein [K01999]
* H7F36_05960: ABC transporter substrate-binding protein [K01999]
* H7F36_06355: ABC transporter substrate-binding protein [K01999]
* H7F36_07800: ABC transporter substrate-binding protein [K01999]
* H7F36_08600: ABC transporter substrate-binding protein [K01999]
* H7F36_08965: transporter substrate-binding domain-containing protein [K01999]
* H7F36_09690: ABC transporter substrate-binding protein [K01999]
* H7F36_11760: ABC transporter substrate-binding protein [K01999]
* H7F36_12280: ABC transporter substrate-binding protein [K01999]
* H7F36_12630: ABC transporter substrate-binding protein [K01999]
* H7F36_13665: branched-chain amino acid ABC transporter substrate-binding protein [K01999]
* H7F36_13825: ABC transporter substrate-binding protein [K01999]
* H7F36_13830: ABC transporter substrate-binding protein [K01999]
* H7F36_16000: ABC transporter substrate-binding protein [K01999]
* H7F36_16575: branched-chain amino acid ABC transporter substrate-binding protein [K01999]
* H7F36_17150: ABC transporter substrate-binding protein [K01999]
* H7F36_17160: ABC transporter substrate-binding protein [K01999]
* H7F36_17180: ABC transporter substrate-binding protein [K01999]
* H7F36_17390: ABC transporter substrate-binding protein [K01999]
* H7F36_17755: ABC transporter substrate-binding protein [K01999]
* H7F36_18070: branched-chain amino acid ABC transporter substrate-binding protein [K01999]
* H7F36_19120: branched-chain amino acid ABC transporter substrate-binding protein [K01999]
* H7F36_19490: substrate-binding domain-containing protein [K01999]
* H7F36_20635: ABC transporter substrate-binding protein [K01999]
* H7F36_20680: ABC transporter substrate-binding protein [K01999]
* H7F36_00350: branched-chain amino acid ABC transporter permease [K01997]
* H7F36_00395: branched-chain amino acid ABC transporter permease [K01997]
* H7F36_01505: branched-chain amino acid ABC transporter permease [K01997]
* H7F36_02065: branched-chain amino acid ABC transporter permease [K01997]
* H7F36_04165: branched-chain amino acid ABC transporter permease [K01997]
* H7F36_04440: branched-chain amino acid ABC transporter permease [K01997]
* H7F36_04465: branched-chain amino acid ABC transporter permease [K01997]
* H7F36_05955: branched-chain amino acid ABC transporter permease [K01997]
* H7F36_06360: ABC transporter permease [K01997]
* H7F36_07810: branched-chain amino acid ABC transporter permease [K01997]
* H7F36_08605: branched-chain amino acid ABC transporter permease [K01997]
* H7F36_11770: branched-chain amino acid ABC transporter permease [K01997]
* H7F36_12300: branched-chain amino acid ABC transporter permease [K01997]
* H7F36_12635: branched-chain amino acid ABC transporter permease [K01997]
* H7F36_13835: branched-chain amino acid ABC transporter permease [K01997]
* H7F36_16005: branched-chain amino acid ABC transporter permease [K01997]
* H7F36_16580: branched-chain amino acid ABC transporter permease [K01997]
* H7F36_17145: branched-chain amino acid ABC transporter permease [K01997]
* H7F36_17175: branched-chain amino acid ABC transporter permease [K01997]
* H7F36_17385: branched-chain amino acid ABC transporter permease [K01997]
* H7F36_19475: branched-chain amino acid ABC transporter permease [K01997]
* H7F36_20620: branched-chain amino acid ABC transporter permease [K01997]
* H7F36_20675: branched-chain amino acid ABC transporter permease [K01997]
* H7F36_00355: branched-chain amino acid ABC transporter ATP-binding protein/permease [K01995]
* H7F36_00390: ABC transporter ATP-binding protein [K01998]
* H7F36_01510: branched-chain amino acid ABC transporter ATP-binding protein/permease [K01995]
* H7F36_02060: branched-chain amino acid ABC transporter permease [K01998]
* H7F36_04170: branched-chain amino acid ABC transporter permease [K01998]
* H7F36_04435: branched-chain amino acid ABC transporter ATP-binding protein/permease [K01995]
* H7F36_04460: branched-chain amino acid ABC transporter ATP-binding protein/permease [K01995]
* H7F36_05950: branched-chain amino acid ABC transporter permease [K01998]
* H7F36_07805: branched-chain amino acid ABC transporter permease [K01998]
* H7F36_08610: branched-chain amino acid ABC transporter permease [K01998]
* H7F36_11765: branched-chain amino acid ABC transporter permease [K01998]
* H7F36_12295: branched-chain amino acid ABC transporter permease [K01998]
* H7F36_12640: branched-chain amino acid ABC transporter permease [K01998]
* H7F36_13840: branched-chain amino acid ABC transporter permease [K01998]
* H7F36_16010: branched-chain amino acid ABC transporter ATP-binding protein/permease [K01995]
* H7F36_16585: branched-chain amino acid ABC transporter permease [K01998]
* H7F36_17140: branched-chain amino acid ABC transporter ATP-binding protein/permease [K01995]
* H7F36_17170: ATP-binding cassette domain-containing protein [K01995]
* H7F36_17380: branched-chain amino acid ABC transporter permease [K01998]
* H7F36_19470: branched-chain amino acid ABC transporter permease [K01998]
* H7F36_20615: branched-chain amino acid ABC transporter permease [K01998]
* H7F36_20670: branched-chain amino acid ABC transporter ATP-binding protein/permease [K01995]
* H7F36_00385: ABC transporter ATP-binding protein [K01995]
* H7F36_02055: ABC transporter ATP-binding protein [K01995]
* H7F36_04175: ABC transporter ATP-binding protein [K01995]
* H7F36_05945: ABC transporter ATP-binding protein [K01995]
* H7F36_06365: ABC transporter ATP-binding protein [K01995]
* H7F36_07815: ABC transporter ATP-binding protein [K01995]
* H7F36_08615: ABC transporter ATP-binding protein [K01995]
* H7F36_11755: ABC transporter ATP-binding protein [K01995]
* H7F36_12290: ABC transporter ATP-binding protein [K01995]
* H7F36_12645: ABC transporter ATP-binding protein [K01995]
* H7F36_13815: ABC transporter ATP-binding protein [K01995]
* H7F36_16590: ABC transporter ATP-binding protein [K01995]
* H7F36_17375: ABC transporter ATP-binding protein [K01995]
* H7F36_19485: ABC transporter ATP-binding protein [K01995]
* H7F36_20630: ABC transporter ATP-binding protein [K01995]
* H7F36_00360: ABC transporter ATP-binding protein [K01996]
* H7F36_00380: ABC transporter ATP-binding protein [K01996]
* H7F36_01515: ABC transporter ATP-binding protein [K01996]
* H7F36_02050: ABC transporter ATP-binding protein [K01996]
* H7F36_04180: ABC transporter ATP-binding protein [K01996]
* H7F36_04430: ABC transporter ATP-binding protein [K01996]
* H7F36_04455: ABC transporter ATP-binding protein [K01996]
* H7F36_05940: ABC transporter ATP-binding protein [K01996]
* H7F36_06370: ABC transporter ATP-binding protein [K01996]
* H7F36_07795: ABC transporter ATP-binding protein [K01996]
* H7F36_08620: ABC transporter ATP-binding protein [K01996]
* H7F36_12285: ABC transporter ATP-binding protein [K01996]
* H7F36_12650: ABC transporter ATP-binding protein [K01996]
* H7F36_13820: ABC transporter ATP-binding protein [K01996]
* H7F36_16015: ABC transporter ATP-binding protein [K01996]
* H7F36_16595: ABC transporter ATP-binding protein [K01996]
* H7F36_17135: ABC transporter ATP-binding protein [K01996]
* H7F36_17165: ABC transporter ATP-binding protein [K01996]
* H7F36_17370: ABC transporter ATP-binding protein [K01996]
* H7F36_19480: ABC transporter ATP-binding protein [K01996]
* H7F36_20625: ABC transporter ATP-binding protein [K01996]
* H7F36_20665: ABC transporter ATP-binding protein [K01996]
* H7F36_01605: transporter substrate-binding protein [K11959]
* H7F36_01615: substrate-binding domain-containing protein [K11959]
* H7F36_08940: substrate-binding protein [K11959]
* urtA (H7F36_10880): (GenBank) urea ABC transporter substrate-binding protein [K11959]
* urtA (H7F36_20030): (GenBank) urea ABC transporter substrate-binding protein [K11959]
* H7F36_01600: branched-chain amino acid ABC transporter permease [K11960]
* H7F36_08945: branched-chain amino acid ABC transporter permease [K11960]
* urtB (H7F36_10885): (GenBank) urea ABC transporter permease subunit UrtB [K11960]
* urtB (H7F36_20025): (GenBank) urea ABC transporter permease subunit UrtB [K11960]
* H7F36_01595: branched-chain amino acid ABC transporter permease [K11961]
* H7F36_08950: ATP-binding cassette domain-containing protein [K11961]
* urtC (H7F36_10890): (GenBank) urea ABC transporter permease subunit UrtC [K11961]
* urtC (H7F36_20020): (GenBank) urea ABC transporter permease subunit UrtC [K11961]
* H7F36_01590: ATP-binding cassette domain-containing protein [K11962]
* urtD (H7F36_10895): (GenBank) urea ABC transporter ATP-binding protein UrtD [K11962]
* urtD (H7F36_20015): (GenBank) urea ABC transporter ATP-binding protein UrtD [K11962]
* H7F36_01585: ABC transporter ATP-binding protein [K11963]
* H7F36_08955: ABC transporter ATP-binding protein [K11963]
* urtE (H7F36_10900): (GenBank) urea ABC transporter ATP-binding subunit UrtE [K11963]
* urtE (H7F36_20010): (GenBank) urea ABC transporter ATP-binding subunit UrtE [K11963]
* H7F36_03970: ABC transporter substrate-binding protein [K12368]
* H7F36_13905: peptide ABC transporter substrate-binding protein [K12368]
* H7F36_17095: ABC transporter substrate-binding protein [K12368]
* H7F36_03990: ABC transporter permease subunit [K12369]
* H7F36_13910: ABC transporter permease [K12369]
* H7F36_17090: ABC transporter permease [K12369]
* H7F36_03985: ABC transporter permease subunit [K12370]
* H7F36_13915: ABC transporter permease [K12370]
* H7F36_17085: ABC transporter permease [K12370]
* H7F36_03980: ABC transporter ATP-binding protein [K12371]
* H7F36_13920: ABC transporter ATP-binding protein [K12371]
* H7F36_03975: dipeptide ABC transporter ATP-binding protein [K12372]
* H7F36_13925: ABC transporter ATP-binding protein [K12372]
* H7F36_17980: ABC transporter substrate-binding protein [K13893]
* H7F36_17975: ABC transporter permease subunit [K13894]
* H7F36_17970: ABC transporter permease [K13895]
* H7F36_17965: ABC transporter ATP-binding protein [K13896]
* H7F36_08470: ABC transporter permease [K09690]
* H7F36_08465: ABC transporter ATP-binding protein [K09691; EC 7.5.2.14]
* H7F36_08220: ABC transporter permease [K09694]
* H7F36_08225: ATP-binding cassette domain-containing protein [K09695]
* H7F36_00655: lipoprotein-releasing ABC transporter permease subunit [K09808]
* H7F36_19230: ABC transporter permease [K09808]
* lolD (H7F36_00650): (GenBank) lipoprotein-releasing ABC transporter ATP-binding protein LolD [K09810; EC 7.6.2.-]
* H7F36_19225: ABC transporter ATP-binding protein [K09810; EC 7.6.2.-]
* lptF (H7F36_18090): (GenBank) LPS export ABC transporter permease LptF [K07091]
* lptG (H7F36_18095): (GenBank) LPS export ABC transporter permease LptG [K11720]
* lptB (H7F36_03490): (GenBank) LPS export ABC transporter ATP-binding protein [K06861; EC 7.5.2.5]
* msbA (H7F36_18240): (GenBank) lipid A export permease/ATP-binding protein MsbA [K11085; EC 7.5.2.6]
* H7F36_20600: ABC transporter ATP-binding protein [K18104; EC 7.6.2.2]
* H7F36_08785: ABC transporter ATP-binding protein/permease [K24821]
* H7F36_15115: ABC transporter ATP-binding protein [K18893]
* H7F36_14540: ATP-binding cassette domain-containing protein [K16012]
* cydD (H7F36_14535): (GenBank) thiol reductant ABC exporter subunit CydD [K16013]
* H7F36_09560: ABC transporter ATP-binding protein/permease [K02471]
